Sulfur cycle - Sinimarinibacterium sp. NLF-5-8
KEGG pathway sini01320
Organism: Sinimarinibacterium sp. NLF-5-8 (Prokaryotes > Bacteria > other Gammaproteobacteria > Sinimarinibacterium)
Derived from the reference map by orthology, which does not show that the pathway is active here.
Class: Pathway map

Sulfur is one of the six most common chemical elements CHNOPS that constitute living organisms. This map shows a biogeochemical cycle of sulfur compounds and how different microorganisms are responsible for chemical transformations under different environments including atmospheric, hydrospheric and lithospheric environments. Details of chemical reactions and responsible enzymes are shown in map00920 for Sulfur metabolism. Here chemical transformations are represented by KEGG modules, including sulfur reduction from elemental sulfur to hydrogen sulfide by sulfur-reducing bacteria and archaea, sulfide oxidation from hydrogen sulfide to elemental sulfur by sulfur-oxidizing phototrophs, sulfur oxidataion from thiosulfate to sulfate by sulfur-oxidizing chemotrophs, dissimilatory sulfate reduction by sulfate-reducing bacteria and archaea, and assimilatory sulfate reduction by both prokaryotes and eukaryotes excluding animals.

## Assimilatory sulfate reduction, sulfate => H2S (module M00176, complete in this genome)
1) Sulfate => Adenylyl sulfate. ATP + Sulfate <=> Diphosphate + Adenylyl sulfate (R00529, EC 2.7.7.4). Catalysed by sulfate adenylyltransferase: sat (GT972_14470).
2) Adenylyl sulfate => 3'-Phosphoadenylyl sulfate. ATP + Adenylyl sulfate <=> ADP + 3'-Phosphoadenylyl sulfate (R00509, EC 2.7.1.25). Catalysed by adenylylsulfate kinase: cysC (GT972_14465).
3) 3'-Phosphoadenylyl sulfate => Sulfite. Thioredoxin + 3'-Phosphoadenylyl sulfate <=> Thioredoxin disulfide + Sulfite + Adenosine 3',5'-bisphosphate (R02021, EC 1.8.4.8). Catalysed by phosphoadenosine phosphosulfate reductase: GT972_00135.
4) Sulfite => Hydrogen sulfide. Hydrogen sulfide + 3 NADP+ + 3 H2O <=> Sulfite + 3 NADPH + 3 H+ (R00858, EC 1.8.1.2). Catalysed by sulfite reductase (NADPH) flavoprotein alpha-component: GT972_01375; sulfite reductase (NADPH) hemoprotein beta-component: GT972_01370.

## Further reactions
  Thiosulfate => Sulfate. Thiosulfate + 5 H2O + 8 Ferricytochrome c <=> 2 Sulfate + 8 Ferrocytochrome c + 10 H+ (R10151). Catalysed by sulfur-oxidizing protein SoxY: GT972_14835.
  Hydrogen sulfide => Sulfur. Hydrogen sulfide + 2 Ferricytochrome c <=> Sulfur + 2 Ferrocytochrome c + 2 H+ (R09499, EC 1.8.2.3). Catalysed by sulfide dehydrogenase [flavocytochrome c] flavoprotein chain: GT972_09315.

## Modules complete in this genome
  Assimilatory sulfate reduction, sulfate => H2S (M00176)
